Citric acid cycle in Streptococcus mitis NCTC 12261
Subsystem of AGORA 1.03 Streptococcus mitis NCTC 12261, a genome-scale metabolic model of Streptococcus mitis NCTC 12261. It holds 4 reactions and 4 genes.

1. fumarate reductase (FRD2)
   Fumarate + Menaquinol 8 -> Menaquinone 8 + Succinate  (cytosol)

2. fumarate reductase (FRD7)
   Fumarate + Ubiquinol-8 -> Ubiquinone-8 + Succinate  (cytosol)

3. malic enzyme (NAD) (ME1), EC 1.1.1.38, 1.1.1.39
   (S)-malate(2-) + Nicotinamide adenine dinucleotide -> carbon dioxide + Nicotinamide adenine dinucleotide - reduced + pyruvate  (cytosol)
   Genes: g.510.peg.534 or (g.510.peg.1619 or g.510.peg.1871)

4. Oxaloacetate synthase, reversible (OAASr)
   Citrate + Coenzyme A + proton <-> Acetyl-CoA + Water + Oxaloacetate  (cytosol)
   Genes: g.510.peg.889

Genes: g.510.peg.534, g.510.peg.1619, g.510.peg.1871, g.510.peg.889